One subsystem of BO (cumbof/muODE), a genome-scale metabolic model of an organism or community that the file does not name: 5 reactions and 5 genes.

1. (S)-Lactate:ferricytochrome-c 2-oxidoreductase, EC 1.1.2.3
   2 Cytochrome c3+ + L-Lactate => Pyruvate + 2 H+ + 2 Cytochrome c2+  (cytosol)
   Genes: CP012938_1_4597 or CP012938_1_4598

2. pyruvate ferredoxin oxidoreductase, EC 1.2.7.1
   CO2 + H+ + Acetyl-CoA + 2 Reducedferredoxin <=> Pyruvate + CoA + 2 Oxidizedferredoxin  (cytosol)

3. acetyl-CoA:phosphate acetyltransferase, EC 2.3.1.8
   Phosphate + Acetyl-CoA <=> CoA + Acetylphosphate  (cytosol)
   Genes: CP012938_1_3726
   KEGG R00230; MetaNetX MNXR103319

4. ATP:acetate phosphotransferase, EC 2.7.2.1
   ATP + Acetate <=> ADP + Acetylphosphate  (cytosol)
   Genes: CP012938_1_3727 or CP012938_1_920
   KEGG R00315; MetaNetX MNXR95269

5. ATP:propanoate phosphotransferase, EC 2.7.2.15, 2.7.2.1
   ATP + Propionate <=> ADP + Propionyl phosphate  (cytosol)
   Genes: CP012938_1_3727 or CP012938_1_920
   KEGG R01353; MetaNetX MNXR106946

Subsystem: lactate fermentation to acetate, CO2 and hydrogen (Desulfovibrionales)